Taurine and hypotaurine metabolism in Geobacter sp. (strain FRC-32)
Subsystem of Path2Models BMID000000141124, a genome-scale metabolic model of Geobacter sp. (strain FRC-32). It holds 6 reactions and 8 genes.
The model assigns no subsystems; reactions are grouped by the KEGG pathway of their KEGG reaction, so a group may be only a fragment of its pathway. Arrows are two-way because the pipeline did not curate directions.

- H2O + L-alanine zwitterion + NAD(+) <=> H(+) + NADH(2-) + NH4(+) + pyruvate in the intracellular. L-Alanine:NAD+ oxidoreductase (deaminating) (EC 1.4.1.1), encoded by Geob_1198.
- H2O + NAD(+) + L-glutamate <=> H(+) + NADH(2-) + NH4(+) + 2-oxoglutarate in the intracellular. L-glutamate:NAD+ oxidoreductase (deaminating) (EC 1.4.1.2, 1.4.1.3, 1.4.1.4), encoded by Geob_1764 or Geob_2399 or Geob_1318 or Geob_1822.
- CoA + acetyl phosphate(2-) <=> acetyl-CoA(4-) + phosphate in the intracellular. acetyl-CoA:phosphate acetyltransferase (EC 2.3.1.8), encoded by Geob_1625.
- H(+) + L-cysteate(1-) <=> CO(2) + taurine in the intracellular. 3-Sulfo-L-alanine carboxy-lyase (taurine-forming) (EC 4.1.1.-, 4.1.1.15, 4.1.1.29), encoded by Geob_1151.
- H(+) + 3-sulfino-L-alanine <=> CO(2) + hypotaurine zwitterion in the intracellular. 3-Sulfino-L-alanine carboxy-lyase (EC 4.1.1.15, 4.1.1.29), encoded by Geob_1151.
- acetyl phosphate(2-) + ADP <=> acetate + ATP in the intracellular. ATP:acetate phosphotransferase (EC 2.7.2.1, 2.7.2.15), encoded by Geob_1624.

Genes: Geob_1198, Geob_1764, Geob_2399, Geob_1318, Geob_1822, Geob_1625, Geob_1151, Geob_1624